Pathway: Biosynthesis of amino acids - Cellulophaga baltica NN016038
KEGG pathway cbal01230
Organism: Cellulophaga baltica NN016038 (Prokaryotes > Bacteria > Bacteroidota > Cellulophaga)
Genes are placed on KEGG's reference pathway by orthology. The organism may not use every step.
Class: Pathway map

This map presents a modular architecture of the biosynthesis pathways of twenty amino acids, which may be viewed as consisting of the core part and its extensions. The core part is the KEGG module for conversion of three-carbon compounds from glyceraldehyde-3P to pyruvate, together with the pathways around serine and glycine. This KEGG module is the most conserved one in the KEGG MODULE database and is found in almost all the completely sequenced genomes. The extensions are the pathways containing the reaction modules RM001, RM033, RM032, and RM002 for biosynthesis of branched-chain amino acids (left) and basic amino acids (bottom), and the pathways for biosynthesis of histidine and aromatic amino acids (top right). It is interesting to note that the so-called essential amino acids that cannot be synthesized in human and other organisms generally appear in these extensions. Furthermore, the bottom extension of basic amino acids appears to be most divergent containing multiple pathways for lysine biosynthesis and multiple gene sets for arginine biosynthesis.

## Valine/isoleucine biosynthesis, pyruvate => valine / 2-oxobutanoate => isoleucine (module M00019, complete in this genome)
1. Pyruvate => (S)-2-Acetolactate. (S)-2-Acetolactate + CO2 <=> 2 Pyruvate (R00226, EC 2.2.1.6). Catalysed by acetolactate synthase I/II/III large subunit: M667_14945; acetolactate synthase I/III small subunit: M667_14955.
2. (S)-2-Acetolactate <=> 3-Hydroxy-3-methyl-2-oxobutanoic acid (R05071, EC 1.1.1.86). Catalysed by ketol-acid reductoisomerase: M667_14960.
3. 3-Hydroxy-3-methyl-2-oxobutanoic acid => (R)-2,3-Dihydroxy-3-methylbutanoate. (R)-2,3-Dihydroxy-3-methylbutanoate + NADP+ <=> 3-Hydroxy-3-methyl-2-oxobutanoic acid + NADPH + H+ (R04440, EC 1.1.1.86). Catalysed by ketol-acid reductoisomerase: M667_14960.
Alternative to steps 2-3: (S)-2-Acetolactate => (R)-2,3-Dihydroxy-3-methylbutanoate. (R)-2,3-Dihydroxy-3-methylbutanoate + NADP+ <=> (S)-2-Acetolactate + NADPH + H+ (R04439, EC 1.1.1.86). Catalysed by ketol-acid reductoisomerase: M667_14960.
4. (R)-2,3-Dihydroxy-3-methylbutanoate => 3-Methyl-2-oxobutanoic acid. (R)-2,3-Dihydroxy-3-methylbutanoate <=> 3-Methyl-2-oxobutanoic acid + H2O (R04441, EC 4.2.1.9). Catalysed by dihydroxy-acid dehydratase: M667_14940.
5. 3-Methyl-2-oxobutanoic acid <=> L-Valine. L-Valine + 2-Oxoglutarate <=> 3-Methyl-2-oxobutanoic acid + L-Glutamate (R01214, EC 2.6.1.42). Catalysed by branched-chain amino acid aminotransferase: M667_13510, M667_19315.
6. New starting compound: 2-Oxobutanoate => (S)-2-Aceto-2-hydroxybutanoate. Pyruvate + 2-Oxobutanoate <=> (S)-2-Aceto-2-hydroxybutanoate + CO2 (R08648, EC 2.2.1.6). Catalysed by acetolactate synthase I/II/III large subunit: M667_14945; acetolactate synthase I/III small subunit: M667_14955.
7. (S)-2-Aceto-2-hydroxybutanoate <=> (R)-3-Hydroxy-3-methyl-2-oxopentanoate (R05069, EC 1.1.1.86). Catalysed by ketol-acid reductoisomerase: M667_14960.
8. (R)-3-Hydroxy-3-methyl-2-oxopentanoate => (R)-2,3-Dihydroxy-3-methylpentanoate. (R)-2,3-Dihydroxy-3-methylpentanoate + NADP+ <=> (R)-3-Hydroxy-3-methyl-2-oxopentanoate + NADPH + H+ (R05068, EC 1.1.1.86). Catalysed by ketol-acid reductoisomerase: M667_14960.
9. (R)-2,3-Dihydroxy-3-methylpentanoate => (S)-3-Methyl-2-oxopentanoic acid. (R)-2,3-Dihydroxy-3-methylpentanoate <=> (S)-3-Methyl-2-oxopentanoic acid + H2O (R05070, EC 4.2.1.9). Catalysed by dihydroxy-acid dehydratase: M667_14940.
10. (S)-3-Methyl-2-oxopentanoic acid <=> L-Isoleucine. L-Isoleucine + 2-Oxoglutarate <=> (S)-3-Methyl-2-oxopentanoic acid + L-Glutamate (R02199, EC 2.6.1.42). Catalysed by branched-chain amino acid aminotransferase: M667_13510, M667_19315.

## Lysine biosynthesis, DAP aminotransferase pathway, aspartate => lysine (module M00527, complete in this genome)
1. L-Aspartate => 4-Phospho-L-aspartate. ATP + L-Aspartate <=> ADP + 4-Phospho-L-aspartate (R00480, EC 2.7.2.4). Catalysed by aspartate kinase: M667_06770; bifunctional aspartokinase / homoserine dehydrogenase 1: M667_08105, M667_11575.
2. 4-Phospho-L-aspartate => L-Aspartate 4-semialdehyde. L-Aspartate 4-semialdehyde + Orthophosphate + NADP+ <=> 4-Phospho-L-aspartate + NADPH + H+ (R02291, EC 1.2.1.11). Catalysed by aspartate-semialdehyde dehydrogenase: M667_04365.
3. L-Aspartate 4-semialdehyde => (2S,4S)-4-Hydroxy-2,3,4,5-tetrahydrodipicolinate. L-Aspartate 4-semialdehyde + Pyruvate <=> (2S,4S)-4-Hydroxy-2,3,4,5-tetrahydrodipicolinate + H2O (R10147, EC 4.3.3.7). Catalysed by 4-hydroxy-tetrahydrodipicolinate synthase: M667_17675.
4. (2S,4S)-4-Hydroxy-2,3,4,5-tetrahydrodipicolinate => 2,3,4,5-Tetrahydrodipicolinate. 2,3,4,5-Tetrahydrodipicolinate + NAD+ + H2O <=> (2S,4S)-4-Hydroxy-2,3,4,5-tetrahydrodipicolinate + NADH + H+ (R04198, EC 1.17.1.8). Catalysed by 4-hydroxy-tetrahydrodipicolinate reductase: M667_11070. Alternatively: 2,3,4,5-Tetrahydrodipicolinate + NADP+ + H2O <=> (2S,4S)-4-Hydroxy-2,3,4,5-tetrahydrodipicolinate + NADPH + H+ (R04199, EC 1.17.1.8). Catalysed by 4-hydroxy-tetrahydrodipicolinate reductase: M667_11070.
5. 2,3,4,5-Tetrahydrodipicolinate => LL-2,6-Diaminoheptanedioate. LL-2,6-Diaminoheptanedioate + 2-Oxoglutarate <=> 2,3,4,5-Tetrahydrodipicolinate + L-Glutamate + H2O (R07613, EC 2.6.1.83). Catalysed by LL-diaminopimelate aminotransferase: M667_08205.
6. LL-2,6-Diaminoheptanedioate <=> meso-2,6-Diaminoheptanedioate (R02735, EC 5.1.1.7). Catalysed by diaminopimelate epimerase: M667_17800.
7. meso-2,6-Diaminoheptanedioate => L-Lysine. meso-2,6-Diaminoheptanedioate <=> L-Lysine + CO2 (R00451, EC 4.1.1.20). Catalysed by diaminopimelate decarboxylase: M667_19100.

## Histidine biosynthesis, PRPP => histidine (module M00026, complete in this genome)
1. 5-Phospho-alpha-D-ribose 1-diphosphate => 1-(5-Phospho-D-ribosyl)-ATP. 1-(5-Phospho-D-ribosyl)-ATP + Diphosphate <=> ATP + 5-Phospho-alpha-D-ribose 1-diphosphate (R01071, EC 2.4.2.17). Catalysed by ATP phosphoribosyltransferase: M667_17150.
2. 1-(5-Phospho-D-ribosyl)-ATP => Phosphoribosyl-AMP. 1-(5-Phospho-D-ribosyl)-ATP + H2O <=> Phosphoribosyl-AMP + Diphosphate (R04035, EC 3.6.1.31). Catalysed by phosphoribosyl-AMP cyclohydrolase / phosphoribosyl-ATP pyrophosphohydrolase: M667_17105.
3. Phosphoribosyl-AMP => 5-(5-Phospho-D-ribosylaminoformimino)-1-(5-phosphoribosyl)-imidazole-4-carboxamide. Phosphoribosyl-AMP + H2O <=> 5-(5-Phospho-D-ribosylaminoformimino)-1-(5-phosphoribosyl)-imidazole-4-carboxamide (R04037, EC 3.5.4.19). Catalysed by phosphoribosyl-AMP cyclohydrolase / phosphoribosyl-ATP pyrophosphohydrolase: M667_17105.
4. 5-(5-Phospho-D-ribosylaminoformimino)-1-(5-phosphoribosyl)-imidazole-4-carboxamide <=> N-(5'-Phospho-D-1'-ribulosylformimino)-5-amino-1-(5''-phospho-D-ribosyl)-4-imidazolecarboxamide (R04640, EC 5.3.1.16). Catalysed by phosphoribosylformimino-5-aminoimidazole carboxamide ribotide isomerase: M667_17115.
5. N-(5'-Phospho-D-1'-ribulosylformimino)-5-amino-1-(5''-phospho-D-ribosyl)-4-imidazolecarboxamide => D-erythro-1-(Imidazol-4-yl)glycerol 3-phosphate. N-(5'-Phospho-D-1'-ribulosylformimino)-5-amino-1-(5''-phospho-D-ribosyl)-4-imidazolecarboxamide + L-Glutamine <=> D-erythro-1-(Imidazol-4-yl)glycerol 3-phosphate + 1-(5'-Phosphoribosyl)-5-amino-4-imidazolecarboxamide + L-Glutamate (R04558, EC 4.3.2.10). Catalysed by imidazole glycerol-phosphate synthase subunit HisF: M667_17110; imidazole glycerol-phosphate synthase subunit HisH: M667_17125.
6. D-erythro-1-(Imidazol-4-yl)glycerol 3-phosphate => 3-(Imidazol-4-yl)-2-oxopropyl phosphate. D-erythro-1-(Imidazol-4-yl)glycerol 3-phosphate <=> 3-(Imidazol-4-yl)-2-oxopropyl phosphate + H2O (R03457, EC 4.2.1.19). Catalysed by imidazoleglycerol-phosphate dehydratase / histidinol-phosphatase: M667_17130.
7. 3-(Imidazol-4-yl)-2-oxopropyl phosphate => L-Histidinol phosphate. L-Histidinol phosphate + 2-Oxoglutarate <=> 3-(Imidazol-4-yl)-2-oxopropyl phosphate + L-Glutamate (R03243, EC 2.6.1.9). Catalysed by histidinol-phosphate aminotransferase: M667_07055, M667_17135.
8. L-Histidinol phosphate => L-Histidinol. L-Histidinol phosphate + H2O <=> L-Histidinol + Orthophosphate (R03013, EC 3.1.3.15). Catalysed by imidazoleglycerol-phosphate dehydratase / histidinol-phosphatase: M667_17130.
9. L-Histidinol => L-Histidinal. L-Histidinol + NAD+ <=> L-Histidinal + NADH + H+ (R03012, EC 1.1.1.23). Catalysed by histidinol dehydrogenase: M667_17140.
10. L-Histidinal => L-Histidine. L-Histidinal + H2O + NAD+ <=> L-Histidine + NADH + H+ (R01163, EC 1.1.1.23). Catalysed by histidinol dehydrogenase: M667_17140.

## Tryptophan biosynthesis, chorismate => tryptophan (module M00023, complete in this genome)
1. Chorismate => Anthranilate. Chorismate + Ammonia <=> Anthranilate + Pyruvate + H2O (R00985, EC 4.1.3.27). Catalysed by anthranilate synthase component I: M667_09125; anthranilate synthase component II: M667_09120. Alternatively: Chorismate + L-Glutamine <=> Anthranilate + Pyruvate + L-Glutamate (R00986, EC 4.1.3.27). Catalysed by anthranilate synthase component I: M667_09125; anthranilate synthase component II: M667_09120.
2. Anthranilate => N-(5-Phospho-D-ribosyl)anthranilate. N-(5-Phospho-D-ribosyl)anthranilate + Diphosphate <=> Anthranilate + 5-Phospho-alpha-D-ribose 1-diphosphate (R01073, EC 2.4.2.18). Catalysed by anthranilate phosphoribosyltransferase: M667_09115.
3. N-(5-Phospho-D-ribosyl)anthranilate <=> 1-(2-Carboxyphenylamino)-1-deoxy-D-ribulose 5-phosphate (R03509, EC 5.3.1.24). Catalysed by phosphoribosylanthranilate isomerase: M667_09105.
4. 1-(2-Carboxyphenylamino)-1-deoxy-D-ribulose 5-phosphate => Indoleglycerol phosphate. 1-(2-Carboxyphenylamino)-1-deoxy-D-ribulose 5-phosphate <=> Indoleglycerol phosphate + CO2 + H2O (R03508, EC 4.1.1.48). Catalysed by indole-3-glycerol phosphate synthase: M667_09110.
5. Indoleglycerol phosphate => L-Tryptophan. L-Serine + Indoleglycerol phosphate <=> L-Tryptophan + D-Glyceraldehyde 3-phosphate + H2O (R02722, EC 4.2.1.20). Catalysed by tryptophan synthase alpha chain: M667_09095; tryptophan synthase beta chain: M667_09100.

## Glycolysis, core module involving three-carbon compounds (module M00002, complete in this genome)
1. Glycerone phosphate <=> D-Glyceraldehyde 3-phosphate. D-Glyceraldehyde 3-phosphate <=> Glycerone phosphate (R01015, EC 5.3.1.1). Catalysed by triosephosphate isomerase (TIM): M667_00265.
2. D-Glyceraldehyde 3-phosphate <=> 3-Phospho-D-glyceroyl phosphate. D-Glyceraldehyde 3-phosphate + Orthophosphate + NAD+ <=> 3-Phospho-D-glyceroyl phosphate + NADH + H+ (R01061, EC 1.2.1.12). Catalysed by glyceraldehyde 3-phosphate dehydrogenase (phosphorylating): M667_08880, M667_12220, M667_17810.
3. 3-Phospho-D-glyceroyl phosphate <=> 3-Phospho-D-glycerate. ATP + 3-Phospho-D-glycerate <=> ADP + 3-Phospho-D-glyceroyl phosphate (R01512, EC 2.7.2.3). Catalysed by phosphoglycerate kinase: pgk (M667_05240).
4. 3-Phospho-D-glycerate <=> 2-Phospho-D-glycerate. 2-Phospho-D-glycerate <=> 3-Phospho-D-glycerate (R01518, EC 5.4.2.12). Catalysed by 2,3-bisphosphoglycerate-independent phosphoglycerate mutase: M667_08720.
5. 2-Phospho-D-glycerate <=> Phosphoenolpyruvate. 2-Phospho-D-glycerate <=> Phosphoenolpyruvate + H2O (R00658, EC 4.2.1.11). Catalysed by enolase 1/2/3: eno (M667_00900).
6. Phosphoenolpyruvate => Pyruvate. ATP + Pyruvate <=> ADP + Phosphoenolpyruvate (R00200, EC 2.7.1.40). Catalysed by pyruvate kinase: M667_04125.

## Threonine biosynthesis, aspartate => homoserine => threonine (module M00018, complete in this genome)
1. L-Aspartate => 4-Phospho-L-aspartate. Reaction R00480 (M667_06770, M667_08105, M667_11575), as in step 1 of module M00527.
2. 4-Phospho-L-aspartate => L-Aspartate 4-semialdehyde. Reaction R02291 (M667_04365), as in step 2 of module M00527.
3. L-Aspartate 4-semialdehyde => L-Homoserine. L-Homoserine + NAD+ <=> L-Aspartate 4-semialdehyde + NADH + H+ (R01773, EC 1.1.1.3). Catalysed by bifunctional aspartokinase / homoserine dehydrogenase 1: M667_08105, M667_11575. Alternatively: L-Homoserine + NADP+ <=> L-Aspartate 4-semialdehyde + NADPH + H+ (R01775, EC 1.1.1.3). Catalysed by bifunctional aspartokinase / homoserine dehydrogenase 1: M667_08105, M667_11575.
4. L-Homoserine => O-Phospho-L-homoserine. ATP + L-Homoserine <=> ADP + O-Phospho-L-homoserine (R01771, EC 2.7.1.39). Catalysed by homoserine kinase: M667_11570.
5. O-Phospho-L-homoserine => L-Threonine. O-Phospho-L-homoserine + H2O <=> L-Threonine + Orthophosphate (R01466, EC 4.2.3.1). Catalysed by threonine synthase: M667_11555.

## Pentose phosphate pathway, non-oxidative phase, fructose-6P => ribose-5P (module M00007, complete in this genome)
1. D-Fructose 6-phosphate + D-Glyceraldehyde 3-phosphate <=> D-Erythrose 4-phosphate + D-Xylulose 5-phosphate (R01067, EC 2.2.1.1). Catalysed by transketolase: M667_17555.
2. D-Erythrose 4-phosphate + D-Fructose 6-phosphate <=> Sedoheptulose 7-phosphate + D-Glyceraldehyde 3-phosphate. Sedoheptulose 7-phosphate + D-Glyceraldehyde 3-phosphate <=> D-Erythrose 4-phosphate + D-Fructose 6-phosphate (R08575, EC 2.2.1.2). Catalysed by transaldolase: M667_15060.
3. Sedoheptulose 7-phosphate + D-Glyceraldehyde 3-phosphate <=> D-Ribose 5-phosphate + D-Xylulose 5-phosphate (R01641, EC 2.2.1.1). Catalysed by transketolase: M667_17555.
4. D-Xylulose 5-phosphate <=> D-Ribulose 5-phosphate. D-Ribulose 5-phosphate <=> D-Xylulose 5-phosphate (R01529, EC 5.1.3.1). Catalysed by ribulose-phosphate 3-epimerase: M667_08540.
5. D-Ribulose 5-phosphate <=> D-Ribose 5-phosphate. D-Ribose 5-phosphate <=> D-Ribulose 5-phosphate (R01056, EC 5.3.1.6). Catalysed by ribose 5-phosphate isomerase A: M667_14320; ribose 5-phosphate isomerase B: M667_05095.

## Formaldehyde assimilation, ribulose monophosphate pathway (module M00345, complete in this genome)
1. D-Ribulose 5-phosphate + Formaldehyde <=> D-arabino-Hex-3-ulose 6-phosphate (R05338, EC 4.1.2.43). Catalysed by 3-hexulose-6-phosphate synthase: M667_16185.
2. D-arabino-Hex-3-ulose 6-phosphate <=> D-Fructose 6-phosphate (R05339, EC 5.3.1.27). Catalysed by 6-phospho-3-hexuloisomerase: M667_16190.
3. D-Fructose 6-phosphate <=> D-Fructose 1,6-bisphosphate. ATP + D-Fructose 6-phosphate <=> ADP + D-Fructose 1,6-bisphosphate (R00756, EC 2.7.1.11). Catalysed by 6-phosphofructokinase 1: M667_12215; 6-phosphofructokinase 2: M667_11785; ATP-dependent phosphofructokinase / diphosphate-dependent phosphofructokinase: M667_17400.
4. D-Fructose 1,6-bisphosphate <=> D-Glyceraldehyde 3-phosphate. D-Fructose 1,6-bisphosphate <=> Glycerone phosphate + D-Glyceraldehyde 3-phosphate (R01068, EC 4.1.2.13). Catalysed by fructose-bisphosphate aldolase, class II: M667_08600.

## Isoleucine biosynthesis, pyruvate => 2-oxobutanoate (module M00535, complete in this genome)
1. Pyruvate => (R)-2-Methylmalate. Acetyl-CoA + Pyruvate + H2O <=> (R)-2-Methylmalate + CoA (R07399, EC 2.3.3.21). Catalysed by (R)-citramalate synthase: M667_15080.
2. (R)-2-Methylmalate => 2-Methylmaleate. (R)-2-Methylmalate <=> 2-Methylmaleate + H2O (R03896, EC 4.2.1.35). Catalysed by 3-isopropylmalate/(R)-2-methylmalate dehydratase large subunit: M667_15090; 3-isopropylmalate/(R)-2-methylmalate dehydratase small subunit: M667_15085.
3. 2-Methylmaleate => D-erythro-3-Methylmalate. 2-Methylmaleate + H2O <=> D-erythro-3-Methylmalate (R03898, EC 4.2.1.35). Catalysed by 3-isopropylmalate/(R)-2-methylmalate dehydratase large subunit: M667_15090; 3-isopropylmalate/(R)-2-methylmalate dehydratase small subunit: M667_15085.
4. D-erythro-3-Methylmalate => 2-Oxobutanoate. 2-Oxobutanoate + CO2 + NADH + H+ <=> D-erythro-3-Methylmalate + NAD+ (R00994, EC 1.1.1.85). Catalysed by 3-isopropylmalate dehydrogenase: M667_13710, M667_15075.

## Citrate cycle, first carbon oxidation, oxaloacetate => 2-oxoglutarate (module M00010, complete in this genome)
1. Oxaloacetate + Acetyl-CoA => Citrate. Citrate + CoA <=> Acetyl-CoA + H2O + Oxaloacetate (R00351, EC 2.3.3.1). Catalysed by citrate synthase: gltA (M667_00890).
2. Citrate => Isocitrate. Citrate <=> cis-Aconitate + H2O (R01325, EC 4.2.1.3). Catalysed by aconitate hydratase: M667_09565; aconitate hydratase 2 / 2-methylisocitrate dehydratase: M667_09560. Then: Isocitrate <=> cis-Aconitate + H2O (R01900, EC 4.2.1.3). Catalysed by aconitate hydratase: M667_09565; aconitate hydratase 2 / 2-methylisocitrate dehydratase: M667_09560. Alternatively: Citrate <=> Isocitrate (R01324, EC 4.2.1.3). Catalysed by aconitate hydratase: M667_09565; aconitate hydratase 2 / 2-methylisocitrate dehydratase: M667_09560.
3. Isocitrate => 2-Oxoglutarate. Isocitrate + NADP+ <=> Oxalosuccinate + NADPH + H+ (R01899, EC 1.1.1.42). Catalysed by isocitrate dehydrogenase: M667_17830. Then: Oxalosuccinate <=> 2-Oxoglutarate + CO2 (R00268, EC 1.1.1.42). Catalysed by isocitrate dehydrogenase: M667_17830. Alternatively: Isocitrate + NADP+ <=> 2-Oxoglutarate + CO2 + NADPH + H+ (R00267, EC 1.1.1.42). Catalysed by isocitrate dehydrogenase: M667_17830.

## Proline biosynthesis, glutamate => proline (module M00015, complete in this genome)
1. L-Glutamate => L-Glutamyl 5-phosphate. ATP + L-Glutamate <=> ADP + L-Glutamyl 5-phosphate (R00239, EC 2.7.2.11). Catalysed by glutamate 5-kinase: M667_02650.
2. L-Glutamyl 5-phosphate => L-Glutamate 5-semialdehyde. L-Glutamate 5-semialdehyde + Orthophosphate + NADP+ <=> L-Glutamyl 5-phosphate + NADPH + H+ (R03313, EC 1.2.1.41). Catalysed by glutamate-5-semialdehyde dehydrogenase: M667_02645.
3. L-Glutamate 5-semialdehyde => (S)-1-Pyrroline-5-carboxylate. L-Glutamate 5-semialdehyde <=> (S)-1-Pyrroline-5-carboxylate + H2O (R03314). Non-enzymatic.
4. (S)-1-Pyrroline-5-carboxylate => L-Proline. L-Proline + NADP+ <=> (S)-1-Pyrroline-5-carboxylate + NADPH + H+ (R01251, EC 1.5.1.2). Catalysed by pyrroline-5-carboxylate reductase: M667_02635.

## Cysteine biosynthesis, homocysteine + serine => cysteine (module M00338, complete in this genome)
1. L-Serine + L-Homocysteine => L-Cystathionine. L-Serine + L-Homocysteine <=> L-Cystathionine + H2O (R01290, EC 4.2.1.22). Catalysed by cystathionine beta-synthase: M667_14005.
2. L-Cystathionine => L-Cysteine. L-Cystathionine + H2O <=> L-Cysteine + Ammonia + 2-Oxobutanoate (R01001, EC 4.4.1.1). Catalysed by cystathionine gamma-lyase: M667_03840.

## Lysine biosynthesis, succinyl-DAP pathway, aspartate => lysine (module M00016, partly present)
1. L-Aspartate => 4-Phospho-L-aspartate. Reaction R00480 (M667_06770, M667_08105, M667_11575), as in step 1 of module M00527.
2. 4-Phospho-L-aspartate => L-Aspartate 4-semialdehyde. Reaction R02291 (M667_04365), as in step 2 of module M00527.
3. L-Aspartate 4-semialdehyde => (2S,4S)-4-Hydroxy-2,3,4,5-tetrahydrodipicolinate. Reaction R10147 (M667_17675), as in step 3 of module M00527.
4. (2S,4S)-4-Hydroxy-2,3,4,5-tetrahydrodipicolinate => 2,3,4,5-Tetrahydrodipicolinate. Reaction R04198 (M667_11070), as in step 4 of module M00527. Alternatively: Reaction R04199 (M667_11070), as in step 4 of module M00527.
5. 2,3,4,5-Tetrahydrodipicolinate => N-Succinyl-2-L-amino-6-oxoheptanedioate. Succinyl-CoA + 2,3,4,5-Tetrahydrodipicolinate + H2O <=> CoA + N-Succinyl-2-L-amino-6-oxoheptanedioate (R04365, EC 2.3.1.117). Catalysed by 2,3,4,5-tetrahydropyridine-2,6-dicarboxylate N-succinyltransferase: M667_18970.
6. N-Succinyl-2-L-amino-6-oxoheptanedioate => N-Succinyl-LL-2,6-diaminoheptanedioate. N-Succinyl-LL-2,6-diaminoheptanedioate + 2-Oxoglutarate <=> N-Succinyl-2-L-amino-6-oxoheptanedioate + L-Glutamate (R04475, EC 2.6.1.17). Catalysed by acetylornithine/N-succinyldiaminopimelate aminotransferase: M667_02640, M667_10870.
7. N-Succinyl-LL-2,6-diaminoheptanedioate => LL-2,6-Diaminoheptanedioate. Reaction R02734. No gene is listed for this step.
8. LL-2,6-Diaminoheptanedioate => meso-2,6-Diaminoheptanedioate. Reaction R02735 (M667_17800), as in step 6 of module M00527.
9. meso-2,6-Diaminoheptanedioate => L-Lysine. Reaction R00451 (M667_19100), as in step 7 of module M00527.

## Methionine biosynthesis, aspartate => homoserine => methionine (module M00017, partly present)
1. L-Aspartate => 4-Phospho-L-aspartate. Reaction R00480 (M667_06770, M667_08105, M667_11575), as in step 1 of module M00527.
2. 4-Phospho-L-aspartate => L-Aspartate 4-semialdehyde. Reaction R02291 (M667_04365), as in step 2 of module M00527.
3. L-Aspartate 4-semialdehyde => L-Homoserine. Reaction R01773 (M667_08105, M667_11575), as in step 3 of module M00018. Alternatively: Reaction R01775 (M667_08105, M667_11575), as in step 3 of module M00018.
4. L-Homoserine => O-Succinyl-L-homoserine. Reaction R01777. No gene is listed for this step.
5. O-Succinyl-L-homoserine => L-Cystathionine. Reaction R03260. No gene is listed for this step.
6. From the product of step 3: L-Homoserine => O-Phospho-L-homoserine. Reaction R01771 (M667_11570), as in step 4 of module M00018.
7. O-Phospho-L-homoserine => L-Cystathionine. Reaction R13363. No gene is listed for this step.
8. L-Cystathionine => L-Homocysteine. L-Cystathionine + H2O <=> L-Homocysteine + Ammonia + Pyruvate (R01286, EC 4.4.1.13). Catalysed by cysteine-S-conjugate beta-lyase: M667_13680.
9. L-Homocysteine => L-Methionine. 5-Methyltetrahydrofolate + L-Homocysteine <=> Tetrahydrofolate + L-Methionine (R00946, EC 2.1.1.13). Catalysed by 5-methyltetrahydrofolate--homocysteine methyltransferase: M667_08160. Alternatively: 5-Methyltetrahydropteroyltri-L-glutamate + L-Homocysteine <=> Tetrahydropteroyltri-L-glutamate + L-Methionine (R04405, EC 2.1.1.14). Catalysed by 5-methyltetrahydropteroyltriglutamate--homocysteine methyltransferase: M667_18665.

## Arginine biosynthesis, glutamate => acetylcitrulline => arginine (module M00845, partly present)
1. L-Glutamate => N-Acetyl-L-glutamate. Reaction R00259. No gene is listed for this step.
2. N-Acetyl-L-glutamate => N-Acetyl-L-glutamate 5-phosphate. ATP + N-Acetyl-L-glutamate <=> ADP + N-Acetyl-L-glutamate 5-phosphate (R02649, EC 2.7.2.8). Catalysed by acetylglutamate kinase: M667_02660.
3. N-Acetyl-L-glutamate 5-phosphate => N-Acetyl-L-glutamate 5-semialdehyde. N-Acetyl-L-glutamate 5-semialdehyde + Orthophosphate + NADP+ <=> N-Acetyl-L-glutamate 5-phosphate + NADPH + H+ (R03443, EC 1.2.1.38). Catalysed by N-acetyl-gamma-glutamyl-phosphate reductase: M667_02630.
4. N-Acetyl-L-glutamate 5-semialdehyde => N-Acetylornithine. N-Acetylornithine + 2-Oxoglutarate <=> N-Acetyl-L-glutamate 5-semialdehyde + L-Glutamate (R02283, EC 2.6.1.11). Catalysed by acetylornithine/N-succinyldiaminopimelate aminotransferase: M667_02640, M667_10870.
5. N-Acetylornithine + Carbamoyl phosphate => N-Acetyl-L-citrulline. Reaction R07245. No gene is listed for this step.
6. N-Acetyl-L-citrulline => L-Citrulline. N-Acetyl-L-citrulline + H2O <=> Acetate + L-Citrulline (R09107, EC 3.5.1.16). Catalysed by acetylornithine deacetylase: M667_02665.
7. L-Citrulline + L-Aspartate => N-(L-Arginino)succinate. ATP + L-Citrulline + L-Aspartate <=> AMP + Diphosphate + N-(L-Arginino)succinate (R01954, EC 6.3.4.5). Catalysed by argininosuccinate synthase: M667_02625.
8. N-(L-Arginino)succinate => L-Arginine + Fumarate. N-(L-Arginino)succinate <=> Fumarate + L-Arginine (R01086, EC 4.3.2.1). Catalysed by argininosuccinate lyase: M667_02670.

## Shikimate pathway, phosphoenolpyruvate + erythrose-4P => chorismate (module M00022, partly present)
1. Phosphoenolpyruvate + D-Erythrose 4-phosphate => 2-Dehydro-3-deoxy-D-arabino-heptonate 7-phosphate. Reaction R01826. No gene is listed for this step.
2. 2-Dehydro-3-deoxy-D-arabino-heptonate 7-phosphate => 3-Dehydroquinate. 2-Dehydro-3-deoxy-D-arabino-heptonate 7-phosphate <=> 3-Dehydroquinate + Orthophosphate (R03083, EC 4.2.3.4). Catalysed by 3-dehydroquinate synthase: M667_17265.
3. 3-Dehydroquinate => 3-Dehydroshikimate. 3-Dehydroquinate <=> 3-Dehydroshikimate + H2O (R03084, EC 4.2.1.10). Catalysed by 3-dehydroquinate dehydratase II: M667_11280.
4. 3-Dehydroshikimate => Shikimate. Reaction R02413. No gene is listed for this step.
5. Shikimate => Shikimate 3-phosphate. ATP + Shikimate <=> ADP + Shikimate 3-phosphate (R02412, EC 2.7.1.71). Catalysed by shikimate kinase: M667_10005.
6. Shikimate 3-phosphate => 5-O-(1-Carboxyvinyl)-3-phosphoshikimate. Phosphoenolpyruvate + Shikimate 3-phosphate <=> Orthophosphate + 5-O-(1-Carboxyvinyl)-3-phosphoshikimate (R03460, EC 2.5.1.19). Catalysed by 3-phosphoshikimate 1-carboxyvinyltransferase: M667_08240.
7. 5-O-(1-Carboxyvinyl)-3-phosphoshikimate => Chorismate. 5-O-(1-Carboxyvinyl)-3-phosphoshikimate <=> Chorismate + Orthophosphate (R01714, EC 4.2.3.5). Catalysed by chorismate synthase: M667_15550.

## Phenylalanine biosynthesis, chorismate => phenylpyruvate => phenylalanine (module M00024, partly present)
1. Chorismate <=> Prephenate (R01715, EC 5.4.99.5). Catalysed by chorismate mutase: M667_08215.
2. Prephenate => Phenylpyruvate. Prephenate <=> Phenylpyruvate + H2O + CO2 (R01373, EC 4.2.1.51). Catalysed by prephenate dehydratase: M667_08200.
3. Phenylpyruvate => L-Phenylalanine. L-Phenylalanine + 2-Oxoglutarate <=> Phenylpyruvate + L-Glutamate (R00694, EC 2.6.1.1, 2.6.1.9). Catalysed by aspartate aminotransferase: M667_08635, M667_08915; histidinol-phosphate aminotransferase: M667_07055, M667_17135.

## Tyrosine biosynthesis, chorismate => HPP => tyrosine (module M00025, partly present)
1. Chorismate => Prephenate. Reaction R01715 (M667_08215), as in step 1 of module M00024.
2. Prephenate => 3-(4-Hydroxyphenyl)pyruvate. Prephenate + NAD+ <=> 3-(4-Hydroxyphenyl)pyruvate + CO2 + NADH + H+ (R01728, EC 1.3.1.12). Catalysed by prephenate dehydrogenase: M667_08210.
3. 3-(4-Hydroxyphenyl)pyruvate => L-Tyrosine. L-Tyrosine + 2-Oxoglutarate <=> 3-(4-Hydroxyphenyl)pyruvate + L-Glutamate (R00734, EC 2.6.1.1, 2.6.1.9). Catalysed by aspartate aminotransferase: M667_08635, M667_08915; histidinol-phosphate aminotransferase: M667_07055, M667_17135.

## Serine biosynthesis, glycerate-3P => serine (module M00020, partly present)
1. 3-Phospho-D-glycerate <=> 3-Phosphonooxypyruvate. 3-Phospho-D-glycerate + NAD+ <=> 3-Phosphonooxypyruvate + NADH + H+ (R01513, EC 1.1.1.95). Catalysed by D-3-phosphoglycerate dehydrogenase / 2-oxoglutarate reductase: M667_06790, M667_17370, M667_17955.
2. 3-Phosphonooxypyruvate <=> O-Phospho-L-serine. O-Phospho-L-serine + 2-Oxoglutarate <=> 3-Phosphonooxypyruvate + L-Glutamate (R04173, EC 2.6.1.52). Catalysed by phosphoserine aminotransferase: M667_17365.
3. O-Phospho-L-serine => L-Serine. Reaction R00582. No gene is listed for this step.

## Further reactions
L-Threonine => 2-Oxobutanoate. L-Threonine <=> 2-Oxobutanoate + Ammonia (R00996, EC 4.3.1.19). Catalysed by threonine dehydratase: M667_14965.
L-Methionine => S-Adenosyl-L-methionine. Orthophosphate + Diphosphate + S-Adenosyl-L-methionine <=> ATP + L-Methionine + H2O (R00177, EC 2.5.1.6). Catalysed by S-adenosylmethionine synthetase: M667_08095.
N-Acetylornithine => L-Ornithine. N-Acetylornithine + H2O <=> Acetate + L-Ornithine (R00669, EC 3.5.1.16). Catalysed by acetylornithine deacetylase: M667_02665.
L-Arogenate => L-Phenylalanine. L-Arogenate <=> L-Phenylalanine + H2O + CO2 (R00691, EC 4.2.1.51). Catalysed by prephenate dehydratase: M667_08200.
L-Serine => O-Acetyl-L-serine. L-Serine + Acetyl-CoA <=> O-Acetyl-L-serine + CoA (R00586, EC 2.3.1.30). Catalysed by serine O-acetyltransferase: M667_17025.
D-Ribose 5-phosphate => 5-Phospho-alpha-D-ribose 1-diphosphate. ATP + D-Ribose 5-phosphate <=> AMP + 5-Phospho-alpha-D-ribose 1-diphosphate (R01049, EC 2.7.6.1). Catalysed by ribose-phosphate pyrophosphokinase: M667_06880, M667_16010.
Pyruvate => Oxaloacetate. ATP + Pyruvate + HCO3- <=> ADP + Orthophosphate + Oxaloacetate (R00344, EC 6.4.1.1). Catalysed by pyruvate carboxylase: M667_09060.
alpha-Isopropylmalate => (2R,3S)-3-Isopropylmalate. (2R,3S)-3-Isopropylmalate <=> alpha-Isopropylmalate (R10170, EC 4.2.1.33). Catalysed by 3-isopropylmalate/(R)-2-methylmalate dehydratase large subunit: M667_15090; 3-isopropylmalate/(R)-2-methylmalate dehydratase small subunit: M667_15085.
(2R,3S)-3-Isopropylmalate => 4-Methyl-2-oxopentanoate. (2R,3S)-3-Isopropylmalate + NAD+ <=> 4-Methyl-2-oxopentanoate + CO2 + NADH + H+ (R10052, EC 1.1.1.85). Catalysed by 3-isopropylmalate dehydrogenase: M667_13710, M667_15075.
L-Aspartate <=> Oxaloacetate. L-Aspartate + 2-Oxoglutarate <=> Oxaloacetate + L-Glutamate (R00355, EC 2.6.1.1). Catalysed by aspartate aminotransferase: M667_08635, M667_08915.
L-Aspartate => L-Asparagine. ATP + L-Aspartate + L-Glutamine + H2O <=> AMP + Diphosphate + L-Asparagine + L-Glutamate (R00578, EC 6.3.5.4). Catalysed by asparagine synthase (glutamine-hydrolysing): asnB (M667_00460).
L-Glutamate => L-Glutamine. ATP + L-Glutamate + Ammonia <=> ADP + Orthophosphate + L-Glutamine (R00253, EC 6.3.1.2). Catalysed by glutamine synthetase: M667_19470, M667_19475.
L-Glutamine => L-Glutamate. 2 L-Glutamate + NADP+ <=> L-Glutamine + 2-Oxoglutarate + NADPH + H+ (R00114, EC 1.4.1.13). Catalysed by glutamate synthase (NADPH) large chain: M667_01735; glutamate synthase (NADPH) small chain: gltD (M667_01740).
L-Threonine <=> Glycine. L-Threonine <=> Glycine + Acetaldehyde (R00751, EC 4.1.2.48). Catalysed by threonine aldolase: M667_13975.
Glycine <=> L-Serine. 5,10-Methylenetetrahydrofolate + Glycine + H2O <=> Tetrahydrofolate + L-Serine (R00945, EC 2.1.2.1). Catalysed by glycine hydroxymethyltransferase: glyA (M667_15015).
L-Serine => Pyruvate. L-Serine <=> Pyruvate + Ammonia (R00220, EC 4.3.1.17, 4.3.1.19). Catalysed by L-serine dehydratase: M667_13765; threonine dehydratase: M667_14965.
(S)-1-Pyrroline-5-carboxylate => L-Proline. L-Proline + NAD+ <=> (S)-1-Pyrroline-5-carboxylate + NADH + H+ (R01248, EC 1.5.1.2). Catalysed by pyrroline-5-carboxylate reductase: M667_02635.
L-Phenylalanine => L-Tyrosine. Tetrahydrobiopterin + L-Phenylalanine + Oxygen <=> Dihydrobiopterin + L-Tyrosine + H2O (R01795, EC 1.14.16.1). Catalysed by phenylalanine-4-hydroxylase: M667_01885.
O-Acetyl-L-serine => S-Sulfo-L-cysteine. O-Acetyl-L-serine + Thiosulfate <=> S-Sulfo-L-cysteine + Acetate (R03132, EC 2.5.1.144). Catalysed by S-sulfo-L-cysteine synthase (O-acetyl-L-serine-dependent): cysM (M667_17030).
L-Histidinol => L-Histidine. L-Histidinol + 2 NAD+ + H2O <=> L-Histidine + 2 NADH + 2 H+ (R01158, EC 1.1.1.23). Catalysed by histidinol dehydrogenase: M667_17140.
L-Leucine <=> 4-Methyl-2-oxopentanoate. L-Leucine + 2-Oxoglutarate <=> 4-Methyl-2-oxopentanoate + L-Glutamate (R01090, EC 2.6.1.42). Catalysed by branched-chain amino acid aminotransferase: M667_13510, M667_19315.

## Modules complete in this genome
Lysine biosynthesis, DAP aminotransferase pathway, aspartate => lysine (M00527)
Valine/isoleucine biosynthesis, pyruvate => valine / 2-oxobutanoate => isoleucine (M00019)
Tryptophan biosynthesis, chorismate => tryptophan (M00023)
Histidine biosynthesis, PRPP => histidine (M00026)
Cysteine biosynthesis, homocysteine + serine => cysteine (M00338)
Formaldehyde assimilation, ribulose monophosphate pathway (M00345)
Citrate cycle, first carbon oxidation, oxaloacetate => 2-oxoglutarate (M00010)
Glycolysis, core module involving three-carbon compounds (M00002)
PRPP biosynthesis, ribose-5P => PRPP (M00005)
Pentose phosphate pathway, non-oxidative phase, fructose-6P => ribose-5P (M00007)
Proline biosynthesis, glutamate => proline (M00015)
Threonine biosynthesis, aspartate => homoserine => threonine (M00018)
Isoleucine biosynthesis, pyruvate => 2-oxobutanoate (M00535)
Isoleucine biosynthesis, threonine => 2-oxobutanoate => isoleucine (M00570)
Pentose phosphate pathway, archaea, fructose-6P => ribose-5P (M00580)
